Lysine degradation in an organism or community that the file does not name
Subsystem of SRR9219862.asm1 (Gibbons-Lab/2021_microbiome_course_data), a genome-scale metabolic model of an organism or community that the file does not name. It holds 3 reactions and 4 genes.
The model file names no subsystems; reactions are grouped by the subsystem or pathway that their identifiers have in BiGG, VMH, KEGG or MetaCyc, so a group may be only a fragment of its pathway.

1. BUTCT2
   Acetoacetate + Butanoyl-CoA => Acetoacetyl-CoA + Butyrate (n-C4:0)  (cytosol)
   Genes: k141_84_11 and k141_84_12

2. GCDH
   Glutaryl-CoA mitochondria <=> Crotonoyl-CoA + CO2 + H+  (cytosol)
   Genes: k141_912_10

3. OGDE1
   2 Oxoadipate + Lipoamide + H+ => S-Glutaryldihydrolipoamide + CO2  (cytosol)
   Genes: k141_834_125

Genes: k141_84_11, k141_84_12, k141_912_10, k141_834_125